One subsystem of C_beijerinckii_791 (DriesClose/Validation-PaRMMoSaHN), a genome-scale metabolic model of an organism or community that the file does not name: 4 reactions and 1 gene.

1. Propanoate:CoA ligase (AMP-forming), EC 6.2.1.17
   ATP + CoA + Propionate => PPi + H+ + AMP + Propionyl-CoA  (cytosol)

2. ATP:propanoate adenylyltransferase, EC 6.2.1.17
   ATP + Propionate => PPi + Propionyladenylate  (cytosol)

3. Propionyladenylate:CoA propionyltransferase, EC 6.2.1.17
   CoA + Propionyladenylate => H+ + AMP + Propionyl-CoA  (cytosol)

4. (2S,3R)-3-Hydroxybutane-1,2,3-tricarboxylate hydro-lyase, EC 4.2.1.99
   Methylisocitrate <=> H2O + cis-2-Methylaconitate  (cytosol)
   Genes: HFBJIN_00395

Subsystem: 2-methylcitrate cycle II